Carbon fixation in photosynthetic organisms - Rhodococcus sp. H-CA8f
KEGG pathway rhoh00710
Organism: Rhodococcus sp. H-CA8f (Prokaryotes > Bacteria > Actinomycetota > Rhodococcus)
Projected from a reference pathway through KEGG orthologs, so not all of it need apply to this organism.
Only part of this genome's gene assignments is listed here.
Class: Metabolism > Energy metabolism

## CAM (Crassulacean acid metabolism), dark (module M00168, complete in this genome)
1) Phosphoenolpyruvate + CO2 => Oxaloacetate. Orthophosphate + Oxaloacetate <=> H2O + Phosphoenolpyruvate + CO2 (R00345, EC 4.1.1.31). Catalysed by phosphoenolpyruvate carboxylase: CPI83_14895.
2) Oxaloacetate => (S)-Malate. (S)-Malate + NAD+ <=> Oxaloacetate + NADH + H+ (R00342, EC 1.1.1.37). Catalysed by malate dehydrogenase: CPI83_15385.

## Reductive pentose phosphate cycle (Calvin cycle) (module M00165, partly present)
1) CO2 + D-Ribulose 1,5-bisphosphate => 3-Phospho-D-glycerate. Reaction R00024.
2) 3-Phospho-D-glycerate => 3-Phospho-D-glyceroyl phosphate. ATP + 3-Phospho-D-glycerate <=> ADP + 3-Phospho-D-glyceroyl phosphate (R01512, EC 2.7.2.3). Catalysed by phosphoglycerate kinase: pgk (CPI83_14915).
3) 3-Phospho-D-glyceroyl phosphate => D-Glyceraldehyde 3-phosphate. D-Glyceraldehyde 3-phosphate + Orthophosphate + NAD+ <=> 3-Phospho-D-glyceroyl phosphate + NADH + H+ (R01061, EC 1.2.1.12). Catalysed by glyceraldehyde 3-phosphate dehydrogenase (phosphorylating): gap (CPI83_06865), gap (CPI83_14920).
4) D-Glyceraldehyde 3-phosphate <=> Glycerone phosphate (R01015, EC 5.3.1.1). Catalysed by triosephosphate isomerase (TIM): CPI83_14910.
5) D-Glyceraldehyde 3-phosphate + Glycerone phosphate => D-Fructose 1,6-bisphosphate. D-Fructose 1,6-bisphosphate <=> Glycerone phosphate + D-Glyceraldehyde 3-phosphate (R01068, EC 4.1.2.13). Catalysed by fructose-bisphosphate aldolase, class II: CPI83_22120.
6) D-Fructose 1,6-bisphosphate => D-Fructose 6-phosphate. D-Fructose 1,6-bisphosphate + H2O <=> D-Fructose 6-phosphate + Orthophosphate (R00762, EC 3.1.3.11). Catalysed by fructose-1,6-bisphosphatase II: glpX (CPI83_09075).
7) D-Fructose 6-phosphate + D-Glyceraldehyde 3-phosphate <=> D-Erythrose 4-phosphate + D-Xylulose 5-phosphate (R01067, EC 2.2.1.1). Catalysed by transketolase: CPI83_14840.
8) D-Erythrose 4-phosphate + Glycerone phosphate => Sedoheptulose 1,7-bisphosphate. Sedoheptulose 1,7-bisphosphate <=> Glycerone phosphate + D-Erythrose 4-phosphate (R01829, EC 4.1.2.13). Catalysed by fructose-bisphosphate aldolase, class II: CPI83_22120.
9) From the product of step 7: D-Erythrose 4-phosphate + D-Fructose 6-phosphate => Sedoheptulose 7-phosphate + D-Glyceraldehyde 3-phosphate. Sedoheptulose 7-phosphate + D-Glyceraldehyde 3-phosphate <=> D-Erythrose 4-phosphate + D-Fructose 6-phosphate (R08575, EC 2.2.1.2). Catalysed by transaldolase: tal (CPI83_14845).
10) From the product of step 8: Sedoheptulose 1,7-bisphosphate => Sedoheptulose 7-phosphate. Reaction R01845.
11) Sedoheptulose 7-phosphate + D-Glyceraldehyde 3-phosphate <=> D-Ribose 5-phosphate + D-Xylulose 5-phosphate (R01641, EC 2.2.1.1). Catalysed by transketolase: CPI83_14840.
12) D-Ribose 5-phosphate <=> D-Ribulose 5-phosphate (R01056, EC 5.3.1.6). Catalysed by ribose 5-phosphate isomerase B: CPI83_11130.
13) From the product of step 11: D-Xylulose 5-phosphate => D-Ribulose 5-phosphate. D-Ribulose 5-phosphate <=> D-Xylulose 5-phosphate (R01529, EC 5.1.3.1). Catalysed by ribulose-phosphate 3-epimerase: rpe (CPI83_14970).
14) D-Ribulose 5-phosphate => D-Ribulose 1,5-bisphosphate. Reaction R01523.

## Modules complete in this genome
  CAM (Crassulacean acid metabolism), dark (M00168)
